Carbon fixation in photosynthetic organisms in an organism or community that the file does not name
Subsystem of Salmonella_SEED_model (hariszaf/Salmonella-infantis-GEM), a genome-scale metabolic model of an organism or community that the file does not name. It holds 4 reactions and 8 genes.
The model file names no subsystems; reactions are grouped by the subsystem or pathway that their identifiers have in BiGG, VMH, KEGG or MetaCyc, so a group may be only a fragment of its pathway.

1. ATP:D-ribulose-5-phosphate 1-phosphotransferase, EC 2.7.1.19
   ATP + D-Ribulose5-phosphate <=> ADP + H+ + D-Ribulose 1,5-bisphosphate  (cytosol_0)
   Genes: fig|6666666.963724.peg.3528

2. Sedoheptulose 1,7-bisphosphate D-glyceraldehyde-3-phosphate-lyase, EC 4.1.2.-, 4.1.2.13
   Sedoheptulose 1,7-bisphosphate <=> Glycerone-phosphate + D-Erythrose4-phosphate  (cytosol_0)
   Genes: fig|6666666.963724.peg.138 or fig|6666666.963724.peg.2213

3. D Fructose 6 phosphate D glyceraldehyde 3 phosphate glycolaldehyde transferase, EC 2.2.1.1
   D-fructose-6-phosphate + Glyceraldehyde3-phosphate <=> D-Xylulose5-phosphate + D-Erythrose4-phosphate  (cytosol_0)
   Genes: (fig|6666666.963724.peg.4218 or fig|6666666.963724.peg.146) or fig|6666666.963724.peg.3498 or fig|6666666.963724.peg.3497

4. Sedoheptulose 1,7-bisphosphate 1-phosphohydrolase, EC 3.1.3.11, 3.1.3.37
   H2O + Sedoheptulose 1,7-bisphosphate => Phosphate + Sedoheptulose7-phosphate  (cytosol_0)
   Genes: fig|6666666.963724.peg.4566